C5-Branched dibasic acid metabolism - Erythrobacter sp. 3-20A1M
KEGG pathway eryz00660
Organism: Erythrobacter sp. 3-20A1M (Prokaryotes > Bacteria > Alphaproteobacteria > Erythrobacter)
The steps and any description are KEGG's general ones. This genome's genes are matched to them by orthology.
Only part of this genome's gene assignments is listed here.
Class: Metabolism > Carbohydrate metabolism

## Isoleucine biosynthesis, pyruvate => 2-oxobutanoate (module M00535, partly present)
(1) Pyruvate => (R)-2-Methylmalate. Reaction R07399.
(2) (R)-2-Methylmalate <=> 2-Methylmaleate. (R)-2-Methylmalate <=> 2-Methylmaleate + H2O (R03896, EC 4.2.1.35). Catalysed by 3-isopropylmalate/(R)-2-methylmalate dehydratase large subunit: leuC (F7D01_04400); 3-isopropylmalate/(R)-2-methylmalate dehydratase small subunit: leuD (F7D01_04410).
(3) 2-Methylmaleate <=> D-erythro-3-Methylmalate. 2-Methylmaleate + H2O <=> D-erythro-3-Methylmalate (R03898, EC 4.2.1.35). Catalysed by 3-isopropylmalate/(R)-2-methylmalate dehydratase large subunit: leuC; 3-isopropylmalate/(R)-2-methylmalate dehydratase small subunit: leuD.
(4) D-erythro-3-Methylmalate <=> 2-Oxobutanoate. 2-Oxobutanoate + CO2 + NADH + H+ <=> D-erythro-3-Methylmalate + NAD+ (R00994, EC 1.1.1.85). Catalysed by 3-isopropylmalate dehydrogenase: leuB (F7D01_01575).

## Further reactions
  Pyruvate => (S)-2-Acetolactate. (S)-2-Acetolactate + CO2 <=> 2 Pyruvate (R00226, EC 2.2.1.6). Catalysed by acetolactate synthase I/II/III large subunit: ilvB (F7D01_00280), F7D01_07860, F7D01_12205; acetolactate synthase I/III small subunit: ilvN (F7D01_00285).
  Itaconate <=> Itaconyl-CoA. ATP + Itaconate + CoA <=> ADP + Orthophosphate + Itaconyl-CoA (R02404, EC 6.2.1.5). Catalysed by succinyl-CoA synthetase alpha subunit: sucD (F7D01_01295); succinyl-CoA synthetase beta subunit: sucC (F7D01_06880).
